One subsystem of AGORA2 Clostridium botulinum CB11 1 1, a genome-scale metabolic model of Clostridium botulinum CB11 1 1, version 2.01: 34 reactions and 54 genes.

- H2O + Salicin 6-phosphate -> 2-(Hydroxymethyl)phenol + D-Glucose 6-phosphate in the cytosol. 6-phospho-beta-glucosidase (EC 3.2.1.86), encoded by WP_017826374.1 or H350_RS0113135 or WP_017826383.1 or H350_RS0113200.
- D-Glucose 6-phosphate <-> beta-D-glucose 6-phosphate in the cytosol. alpha-D-Glucose 6-phosphate ketol-isomerase (EC 5.3.1.9), encoded by H350_RS0106620 or WP_003373738.1.
- beta-D-glucose 6-phosphate <-> D-Fructose 6-phosphate in the cytosol. beta-D-Glucose 6-phosphate ketol-isomerase (EC 5.3.1.9), encoded by WP_003373738.1 or H350_RS0106620.
- ATP + D-Fructose 6-phosphate -> ADP + D-Fructose 1,6-bisphosphate + H+ in the cytosol. Phosphofructokinase (EC 2.7.1.11), encoded by 1289590.3.3072_22.peg.
- D-Fructose 1,6-bisphosphate <-> Dihydroxyacetone phosphate + Glyceraldehyde 3-phosphate in the cytosol. Fructose-Bisphosphate Aldolase (EC 4.1.2.13), encoded by 1289590.3.3238_5.peg or 1289590.3.3251_5.peg.
- Dihydroxyacetone phosphate <-> Glyceraldehyde 3-phosphate in the cytosol. Triose-Phosphate Isomerase (EC 5.3.1.1), encoded by 1289590.3.2684_45.peg.
- Glyceraldehyde 3-phosphate + NAD+ + phosphate <-> 3-Phospho-D-glyceroyl phosphate + H+ + NADH in the cytosol. Glyceraldehyde-3-Phosphate Dehydrogenase (EC 1.2.1.12, 1.2.1.59), encoded by 1289590.3.2686_11.peg.
- 3-Phospho-D-glyceroyl phosphate + H2O -> 3-Phospho-D-glycerate + H+ + phosphate in the cytosol. Acylphosphatase (EC 3.6.1.7), encoded by H350_RS0117715.
- 3-Phospho-D-glycerate + ATP <-> 3-Phospho-D-glyceroyl phosphate + ADP in the cytosol. Phosphoglycerate Kinase (EC 2.7.2.3), encoded by 1289590.3.2685_30.peg.
- 3-Phospho-D-glyceroyl phosphate <-> 2,3-bisphosphonato-D-glycerate(5-) + H+ in the cytosol. Diphosphoglyceromutase (EC 5.4.2.4), encoded by H350_RS0103365.
- D-Glycerate 2-phosphate <-> 3-Phospho-D-glycerate in the cytosol. Phosphoglycerate Mutase (EC 5.4.2.1, 5.4.2.11, 5.4.2.12), encoded by 1289590.3.2680_34.peg.
- D-Fructose 1,6-bisphosphate + H2O -> D-Fructose 6-phosphate + phosphate in the cytosol. Fructose-Bisphosphatase (EC 3.1.3.11), encoded by 1289590.3.1726_9.peg.
- D-Fructose 6-phosphate + Diphosphate -> D-Fructose 1,6-bisphosphate + H+ + phosphate in the cytosol. Pyrophosphate--fructose 6-phosphate 1-phosphotransferase, beta subunit (EC 2.7.1.90), encoded by 1289590.3.126_26.peg.
- D-Glucose 6-phosphate <-> D-Fructose 6-phosphate in the cytosol. Glucose-6-Phosphate Isomerase (EC 5.3.1.9), encoded by 1289590.3.1297_27.peg.
- D-Glucose 1-phosphate <-> D-Glucose 6-phosphate in the cytosol. Phosphoglucomutase (EC 5.4.2.2, 5.4.2.5, 5.4.2.8), encoded by H350_RS0103365 or WP_017825333.1.
- H2O + Salicin 6-phosphate -> 2-(Hydroxymethyl)phenol + beta-D-glucose 6-phosphate in the cytosol. Salicin 6 phosphate glucohydrolase (EC 3.2.1.86), encoded by (H350_RS0113135 or WP_017826374.1 or WP_017826383.1 or H350_RS0113200) or (WP_017826383.1 or H350_RS0113135 or WP_017826374.1 or H350_RS0113200).
- Arbutin 6-phosphate + H2O -> D-Glucose 6-phosphate + Hydroquinone in the cytosol. Arbutin 6-phosphate glucohydrolase (EC 3.2.1.86), encoded by H350_RS0113200 or WP_017826383.1 or H350_RS0113135 or WP_017826374.1.
- Arbutin 6-phosphate + H2O -> beta-D-glucose 6-phosphate + Hydroquinone in the cytosol. Arbutin 6-phosphate glucohydrolase (EC 3.2.1.86), encoded by (WP_017826383.1 or H350_RS0113135 or WP_017826374.1 or H350_RS0113200) or (H350_RS0113135 or WP_017826374.1 or WP_017826383.1 or H350_RS0113200).
- Ethanol + NAD+ <-> Acetaldehyde + H+ + NADH in the cytosol. alcohol dehydrogenase (ethanol) (EC 1.1.1.1, 1.1.1.71), encoded by (H350_RS0112675 or WP_012451539.1 or H350_RS0110085 or WP_003370020.1 or WP_017826058.1 or WP_017825761.1 or WP_017826322.1 or H350_RS0106000 or H350_RS0102575) or (WP_003370020.1 or H350_RS0110085 or H350_RS0112675 or WP_012451539.1 or H350_RS0102575 or H350_RS0106000 or WP_017826322.1 or WP_017825761.1 or WP_017826058.1).
- Acetaldehyde + H2O + NAD+ -> Acetate + 2 H+ + NADH in the cytosol. Aldehyde Dehydrogenase (Acetaldehyde, NAD) (EC 1.2.1.3, 1.2.1.5), encoded by H350_RS0107875 or WP_017825840.1 or WP_012451752.1.
- Acetate + ATP + CoA -> Acetyl-CoA + AMP + Diphosphate in the cytosol. Acetyl Coenzyme A Synthetase (EC 6.2.1.1), no gene assigned.
- 6-Phospho-beta-D-glucosyl-(1,4)-D-glucose + H2O -> D-Glucose 6-phosphate + D-glucose in the cytosol. 6-phospho-beta-glucosidase (EC 3.2.1.86), encoded by (H350_RS0113200 or WP_017826383.1 or WP_017826374.1 or H350_RS0113135) or (H350_RS0113200 or WP_017826383.1 or WP_017826374.1 or H350_RS0113135).
- ATP + D-glucose -> ADP + D-Glucose 6-phosphate + H+ in the cytosol. Hexokinase (D-Glucose:ATP) (EC 2.7.1.1, 2.7.1.2), encoded by WP_012450936.1.
- D-Glycerate 2-phosphate <-> H2O + Phosphoenolpyruvate in the cytosol. Enolase (EC 4.2.1.11), encoded by 1289590.3.2678_3.peg.
- ADP + H+ + Phosphoenolpyruvate -> ATP + Pyruvate in the cytosol. Pyruvate Kinase (EC 2.7.1.40), encoded by 1289590.3.274_36.peg or 1289590.3.3071_36.peg.
- L-lactate + NAD+ <-> H+ + NADH + Pyruvate in the cytosol. L-Lactate Dehydrogenase (EC 1.1.1.27), encoded by (H350_RS0106970 or WP_003371613.1 or H350_RS0115150 or WP_003370097.1) or (H350_RS0106970 or WP_003371613.1 or H350_RS0115150 or WP_003370097.1).
- ATP + phosphate + Pyruvate -> AMP + H+ + Phosphoenolpyruvate + Diphosphate in the cytosol. Pyruvate,phosphate dikinase. (EC 2.7.9.1), encoded by H350_RS0117855 or WP_017826934.1.
- ATP + D-Fructose 1-phosphate -> ADP + D-Fructose 1,6-bisphosphate + H+ in the cytosol. fructose-1-phosphate kinase (EC 2.7.1.56), encoded by (H350_RS0104995 or WP_003371508.1) and (WP_012449945.1 or H350_RS0116610).
- D-Fructose 1-phosphate + H2O -> D-Fructose + phosphate in the cytosol. fructose-1-phosphatase, encoded by WP_017825317.1.
- ATP + D-Glucose 1-phosphate + H+ -> ADP alpha-D-glucoside(2-) + Diphosphate in the cytosol. glucose-1-phosphate adenylyltransferase (EC 2.7.7.27), encoded by H350_RS0117620 and (H350_RS0117625 or WP_012451824.1).
- ATP + beta D-glucose -> ADP + beta-D-glucose 6-phosphate + H+ in the cytosol. ATPD-glucose 6-phosphotransferase (EC 2.7.1.1), encoded by WP_012450936.1.
- dihydrolipoamide + NAD+ -> H+ + lipoamide + NADH in the cytosol. pyruvate dehydrogenase (dihydrolipoamide dehydrogenase) (EC 1.8.1.4), encoded by WP_017825212.1 or H350_RS0101840.
- ATP + D-Tagatose 6-phosphate -> ADP + H+ + D-Tagatose 1,6-biphosphate in the cytosol. Phosphofructokinase (EC 2.7.1.11), encoded by ((H350_RS0104995 or WP_003371508.1) and (WP_012449945.1 or H350_RS0116610)) or (H350_RS0115735 or WP_003372709.1) or H350_RS0116140.
- D-Glyceraldehyde + H2O + NAD+ <-> D-glycerate + 2 H+ + NADH in the cytosol. D-Glyceraldehyde:NAD+ Oxidoreductase Ec:1.2.1.3, encoded by WP_012451752.1 or WP_017825840.1 or H350_RS0107875.

Subsystem: Glycolysis/gluconeogenesis